Aminobenzoate degradation in an organism or community that the file does not name
Subsystem of BF_SR_Cellulose (itsamit/BovineGut), a genome-scale metabolic model of an organism or community that the file does not name. It holds 5 reactions and 5 genes.
The model file names no subsystems; reactions are grouped by the subsystem or pathway that their identifiers have in BiGG, VMH, KEGG or MetaCyc, so a group may be only a fragment of its pathway.

- Benzamide + H2O => Benzoate + NH3 in the c0sr. Acylamide aminohydrolase (EC 3.5.1.4), encoded by fig|6666666.1104745.peg.2684.
- Dihydrophloroglucinol + H2O <=> 3-Hydroxy-5-oxohexanoate + H+ in the c0sr. rxn07622 (EC 3.7.1.-), encoded by fig|6666666.1104745.peg.1707.
- 4-Hydroxybenzoate + H+ <=> Phenol + CO2 in the c0sr. 4 hydroxybenzoate carboxy lyase phenol forming (EC 4.1.1.61), encoded by fig|6666666.1104745.peg.2290.
- Dihydrophloroglucinol + H2O <=> 3-Hydroxy-5-oxohexanoate + H+ in the c0bf. rxn07622 (EC 3.7.1.-), encoded by fig|6666666.1032887.peg.2174.
- 4-Hydroxybenzoate + H+ <=> Phenol + CO2 in the c0bf. 4 hydroxybenzoate carboxy lyase phenol forming (EC 4.1.1.61), encoded by fig|6666666.1032887.peg.669.

Genes: fig|6666666.1104745.peg.2684, fig|6666666.1104745.peg.1707, fig|6666666.1104745.peg.2290, fig|6666666.1032887.peg.2174, fig|6666666.1032887.peg.669